A KEGG organism pathway
Organism: Aliarcobacter butzleri 7h1h (Prokaryotes > Bacteria > Campylobacterota > Aliarcobacter)
Projected from a reference pathway through KEGG orthologs, so not all of it need apply to this organism.

Reaction sequence 1
1) Acetyl-[acyl-carrier protein] + Malonyl-[acyl-carrier protein] => Acetoacetyl-[acp]. Acetyl-[acyl-carrier protein] + Malonyl-[acyl-carrier protein] <=> Acetoacetyl-[acp] + CO2 + Acyl-carrier protein (R04355, EC 2.3.1.179). Catalysed by 3-oxoacyl-[acyl-carrier-protein] synthase II: fabF (A7H1H_1992).
2) Acetoacetyl-[acp] => (3R)-3-Hydroxybutanoyl-[acyl-carrier protein]. (3R)-3-Hydroxybutanoyl-[acyl-carrier protein] + NADP+ <=> Acetoacetyl-[acp] + NADPH + H+ (R04533, EC 1.1.1.100). Catalysed by 3-oxoacyl-[acyl-carrier protein] reductase: fabG (A7H1H_1994), A7H1H_2196.
3) (3R)-3-Hydroxybutanoyl-[acyl-carrier protein] => But-2-enoyl-[acyl-carrier protein]. (3R)-3-Hydroxybutanoyl-[acyl-carrier protein] <=> But-2-enoyl-[acyl-carrier protein] + H2O (R04428, EC 4.2.1.59). Catalysed by 3-hydroxyacyl-[acyl-carrier-protein] dehydratase: fabZ (A7H1H_2159).
4) But-2-enoyl-[acyl-carrier protein] => Butyryl-[acp]. Butyryl-[acp] + NAD+ <=> But-2-enoyl-[acyl-carrier protein] + NADH + H+ (R04429, EC 1.3.1.9). Catalysed by enoyl-[acyl-carrier protein] reductase I: fabI (A7H1H_2066). Alternatively: Butyryl-[acp] + NADP+ <=> But-2-enoyl-[acyl-carrier protein] + NADPH + H+ (R04430, EC 1.3.1.10). Catalysed by enoyl-[acyl-carrier protein] reductase I: fabI.
5) Butyryl-[acp] + Malonyl-[acyl-carrier protein] => 3-Oxohexanoyl-[acp]. Butyryl-[acp] + Malonyl-[acyl-carrier protein] <=> 3-Oxohexanoyl-[acp] + CO2 + Acyl-carrier protein (R04952, EC 2.3.1.179). Catalysed by 3-oxoacyl-[acyl-carrier-protein] synthase II: fabF.
6) 3-Oxohexanoyl-[acp] => (3R)-3-Hydroxyhexanoyl-[acyl-carrier protein]. (3R)-3-Hydroxyhexanoyl-[acyl-carrier protein] + NADP+ <=> 3-Oxohexanoyl-[acp] + NADPH + H+ (R04953, EC 1.1.1.100). Catalysed by 3-oxoacyl-[acyl-carrier protein] reductase: fabG, A7H1H_2196.
7) (3R)-3-Hydroxyhexanoyl-[acyl-carrier protein] => trans-Hex-2-enoyl-[acp]. (3R)-3-Hydroxyhexanoyl-[acyl-carrier protein] <=> trans-Hex-2-enoyl-[acp] + H2O (R04954, EC 4.2.1.59). Catalysed by 3-hydroxyacyl-[acyl-carrier-protein] dehydratase: fabZ.
8) trans-Hex-2-enoyl-[acp] => Hexanoyl-[acp]. Hexanoyl-[acp] + NAD+ <=> trans-Hex-2-enoyl-[acp] + NADH + H+ (R04955, EC 1.3.1.9). Catalysed by enoyl-[acyl-carrier protein] reductase I: fabI. Alternatively: Hexanoyl-[acp] + NADP+ <=> trans-Hex-2-enoyl-[acp] + NADPH + H+ (R04956, EC 1.3.1.10). Catalysed by enoyl-[acyl-carrier protein] reductase I: fabI.
9) Hexanoyl-[acp] + Malonyl-[acyl-carrier protein] => 3-Oxooctanoyl-[acp]. Hexanoyl-[acp] + Malonyl-[acyl-carrier protein] <=> 3-Oxooctanoyl-[acp] + CO2 + Acyl-carrier protein (R04957, EC 2.3.1.179). Catalysed by 3-oxoacyl-[acyl-carrier-protein] synthase II: fabF.
10) 3-Oxooctanoyl-[acp] => (3R)-3-Hydroxyoctanoyl-[acyl-carrier protein]. (3R)-3-Hydroxyoctanoyl-[acyl-carrier protein] + NADP+ <=> 3-Oxooctanoyl-[acp] + NADPH + H+ (R04536, EC 1.1.1.100). Catalysed by 3-oxoacyl-[acyl-carrier protein] reductase: fabG, A7H1H_2196.
11) (3R)-3-Hydroxyoctanoyl-[acyl-carrier protein] => trans-Oct-2-enoyl-[acp]. (3R)-3-Hydroxyoctanoyl-[acyl-carrier protein] <=> trans-Oct-2-enoyl-[acp] + H2O (R04537, EC 4.2.1.59). Catalysed by 3-hydroxyacyl-[acyl-carrier-protein] dehydratase: fabZ.
12) trans-Oct-2-enoyl-[acp] => Octanoyl-[acp]. Octanoyl-[acp] + NAD+ <=> trans-Oct-2-enoyl-[acp] + NADH + H+ (R04958, EC 1.3.1.9). Catalysed by enoyl-[acyl-carrier protein] reductase I: fabI. Alternatively: Octanoyl-[acp] + NADP+ <=> trans-Oct-2-enoyl-[acp] + NADPH + H+ (R04959, EC 1.3.1.10). Catalysed by enoyl-[acyl-carrier protein] reductase I: fabI.
13) Octanoyl-[acp] + Malonyl-[acyl-carrier protein] => 3-Oxodecanoyl-[acp]. Octanoyl-[acp] + Malonyl-[acyl-carrier protein] <=> 3-Oxodecanoyl-[acp] + CO2 + Acyl-carrier protein (R04960, EC 2.3.1.179). Catalysed by 3-oxoacyl-[acyl-carrier-protein] synthase II: fabF.
14) 3-Oxodecanoyl-[acp] => (3R)-3-Hydroxydecanoyl-[acyl-carrier protein]. (3R)-3-Hydroxydecanoyl-[acyl-carrier protein] + NADP+ <=> 3-Oxodecanoyl-[acp] + NADPH (R04534, EC 1.1.1.100). Catalysed by 3-oxoacyl-[acyl-carrier protein] reductase: fabG, A7H1H_2196.
15) (3R)-3-Hydroxydecanoyl-[acyl-carrier protein] => trans-Dec-2-enoyl-[acp]. (3R)-3-Hydroxydecanoyl-[acyl-carrier protein] <=> trans-Dec-2-enoyl-[acp] + H2O (R04535, EC 4.2.1.59). Catalysed by 3-hydroxyacyl-[acyl-carrier-protein] dehydratase: fabZ.
16) trans-Dec-2-enoyl-[acp] => Decanoyl-[acp]. Decanoyl-[acp] + NAD+ <=> trans-Dec-2-enoyl-[acp] + NADH + H+ (R04961, EC 1.3.1.9). Catalysed by enoyl-[acyl-carrier protein] reductase I: fabI. Alternatively: Decanoyl-[acp] + NADP+ <=> trans-Dec-2-enoyl-[acp] + NADPH + H+ (R04962, EC 1.3.1.10). Catalysed by enoyl-[acyl-carrier protein] reductase I: fabI.
17) Decanoyl-[acp] + Malonyl-[acyl-carrier protein] => 3-Oxododecanoyl-[acp]. Decanoyl-[acp] + Malonyl-[acyl-carrier protein] <=> 3-Oxododecanoyl-[acp] + CO2 + Acyl-carrier protein (R04963, EC 2.3.1.179). Catalysed by 3-oxoacyl-[acyl-carrier-protein] synthase II: fabF.
18) 3-Oxododecanoyl-[acp] => (3R)-3-Hydroxydodecanoyl-[acyl-carrier protein]. (3R)-3-Hydroxydodecanoyl-[acyl-carrier protein] + NADP+ <=> 3-Oxododecanoyl-[acp] + NADPH + H+ (R04964, EC 1.1.1.100). Catalysed by 3-oxoacyl-[acyl-carrier protein] reductase: fabG, A7H1H_2196.
19) (3R)-3-Hydroxydodecanoyl-[acyl-carrier protein] => trans-Dodec-2-enoyl-[acp]. (3R)-3-Hydroxydodecanoyl-[acyl-carrier protein] <=> trans-Dodec-2-enoyl-[acp] + H2O (R04965, EC 4.2.1.59). Catalysed by 3-hydroxyacyl-[acyl-carrier-protein] dehydratase: fabZ.
20) trans-Dodec-2-enoyl-[acp] => Dodecanoyl-[acyl-carrier protein]. Dodecanoyl-[acyl-carrier protein] + NAD+ <=> trans-Dodec-2-enoyl-[acp] + NADH + H+ (R04724, EC 1.3.1.9). Catalysed by enoyl-[acyl-carrier protein] reductase I: fabI. Alternatively: Dodecanoyl-[acyl-carrier protein] + NADP+ <=> trans-Dodec-2-enoyl-[acp] + NADPH + H+ (R04725, EC 1.3.1.10). Catalysed by enoyl-[acyl-carrier protein] reductase I: fabI.
21) Dodecanoyl-[acyl-carrier protein] + Malonyl-[acyl-carrier protein] => 3-Oxotetradecanoyl-[acp]. Dodecanoyl-[acyl-carrier protein] + Malonyl-[acyl-carrier protein] <=> 3-Oxotetradecanoyl-[acp] + CO2 + Acyl-carrier protein (R04726, EC 2.3.1.179). Catalysed by 3-oxoacyl-[acyl-carrier-protein] synthase II: fabF.
22) 3-Oxotetradecanoyl-[acp] => (3R)-3-Hydroxytetradecanoyl-[acyl-carrier protein]. (3R)-3-Hydroxytetradecanoyl-[acyl-carrier protein] + NADP+ <=> 3-Oxotetradecanoyl-[acp] + NADPH + H+ (R04566, EC 1.1.1.100). Catalysed by 3-oxoacyl-[acyl-carrier protein] reductase: fabG, A7H1H_2196.
23) (3R)-3-Hydroxytetradecanoyl-[acyl-carrier protein] => trans-Tetradec-2-enoyl-[acp]. (3R)-3-Hydroxytetradecanoyl-[acyl-carrier protein] <=> trans-Tetradec-2-enoyl-[acp] + H2O (R04568, EC 4.2.1.59). Catalysed by 3-hydroxyacyl-[acyl-carrier-protein] dehydratase: fabZ.
24) trans-Tetradec-2-enoyl-[acp] => Tetradecanoyl-[acp]. Tetradecanoyl-[acp] + NAD+ <=> trans-Tetradec-2-enoyl-[acp] + NADH + H+ (R04966, EC 1.3.1.9). Catalysed by enoyl-[acyl-carrier protein] reductase I: fabI. Alternatively: Tetradecanoyl-[acp] + NADP+ <=> trans-Tetradec-2-enoyl-[acp] + NADPH + H+ (R04967, EC 1.3.1.10). Catalysed by enoyl-[acyl-carrier protein] reductase I: fabI.
25) Tetradecanoyl-[acp] + Malonyl-[acyl-carrier protein] => 3-Oxohexadecanoyl-[acp]. Tetradecanoyl-[acp] + Malonyl-[acyl-carrier protein] <=> 3-Oxohexadecanoyl-[acp] + CO2 + Acyl-carrier protein (R04968, EC 2.3.1.179). Catalysed by 3-oxoacyl-[acyl-carrier-protein] synthase II: fabF.
26) 3-Oxohexadecanoyl-[acp] => (3R)-3-Hydroxypalmitoyl-[acyl-carrier protein]. (3R)-3-Hydroxypalmitoyl-[acyl-carrier protein] + NADP+ <=> 3-Oxohexadecanoyl-[acp] + NADPH + H+ (R04543, EC 1.1.1.100). Catalysed by 3-oxoacyl-[acyl-carrier protein] reductase: fabG, A7H1H_2196.
27) (3R)-3-Hydroxypalmitoyl-[acyl-carrier protein] => trans-Hexadec-2-enoyl-[acp]. (3R)-3-Hydroxypalmitoyl-[acyl-carrier protein] <=> trans-Hexadec-2-enoyl-[acp] + H2O (R04544, EC 4.2.1.59). Catalysed by 3-hydroxyacyl-[acyl-carrier-protein] dehydratase: fabZ.
28) trans-Hexadec-2-enoyl-[acp] => Hexadecanoyl-[acp]. Hexadecanoyl-[acp] + NAD+ <=> trans-Hexadec-2-enoyl-[acp] + NADH + H+ (R04969, EC 1.3.1.9). Catalysed by enoyl-[acyl-carrier protein] reductase I: fabI. Alternatively: Hexadecanoyl-[acp] + NADP+ <=> trans-Hexadec-2-enoyl-[acp] + NADPH + H+ (R04970, EC 1.3.1.10). Catalysed by enoyl-[acyl-carrier protein] reductase I: fabI.

Reaction sequence 2 (genes listed for only part of it)
1) Acetyl-CoA => Malonyl-CoA. ATP + Acetyl-CoA + HCO3- <=> ADP + Orthophosphate + Malonyl-CoA (R00742, EC 6.4.1.2). Catalysed by acetyl-CoA carboxylase, biotin carboxylase subunit: accC (A7H1H_0042); acetyl-CoA carboxylase carboxyl transferase subunit alpha: accA (A7H1H_1991); acetyl-CoA carboxylase carboxyl transferase subunit beta: accD (A7H1H_0449); acetyl-CoA carboxylase biotin carboxyl carrier protein: accB (A7H1H_0041).
2) Malonyl-CoA => Malonyl-[acyl-carrier protein]. Malonyl-CoA + Acyl-carrier protein <=> CoA + Malonyl-[acyl-carrier protein] (R01626, EC 2.3.1.39). Catalysed by [acyl-carrier-protein] S-malonyltransferase: fabD (A7H1H_1590).
3) From the substrate of step 1: Acetyl-CoA => Acetyl-[acyl-carrier protein]. Reaction R01624. No gene is listed for this step.
4) Acetyl-[acyl-carrier protein] + Malonyl-[acyl-carrier protein] => Acetoacetyl-[acp]. Reaction R04355 (fabF), as in step 1 of reaction sequence 1.
  Alternative to steps 3-4: Acetyl-CoA + Malonyl-[acyl-carrier protein] => Acetoacetyl-[acp]. Acetyl-CoA + Malonyl-[acyl-carrier protein] <=> Acetoacetyl-[acp] + CoA + CO2 (R10707, EC 2.3.1.180). Catalysed by 3-oxoacyl-[acyl-carrier-protein] synthase III: fabH (A7H1H_0297).

Further reactions
  Hexadecanoyl-[acp] => 3-Oxostearoyl-[acp]. Hexadecanoyl-[acp] + Malonyl-[acyl-carrier protein] <=> 3-Oxostearoyl-[acp] + Acyl-carrier protein + CO2 (R07762, EC 2.3.1.179). Catalysed by 3-oxoacyl-[acyl-carrier-protein] synthase II: fabF.
  3-Oxostearoyl-[acp] => (3R)-3-Hydroxyoctadecanoyl-[acyl-carrier protein]. 3-Oxostearoyl-[acp] + NADPH + H+ <=> (3R)-3-Hydroxyoctadecanoyl-[acyl-carrier protein] + NADP+ (R07763, EC 1.1.1.100). Catalysed by 3-oxoacyl-[acyl-carrier protein] reductase: fabG, A7H1H_2196.
  (3R)-3-Hydroxyoctadecanoyl-[acyl-carrier protein] => (2E)-Octadecenoyl-[acp]. (3R)-3-Hydroxyoctadecanoyl-[acyl-carrier protein] <=> (2E)-Octadecenoyl-[acp] + H2O (R07764, EC 2.3.1.-, 4.2.1.-). Catalysed by 3-hydroxyacyl-[acyl-carrier-protein] dehydratase: fabZ.
  (2E)-Octadecenoyl-[acp] => Octadecanoyl-[acyl-carrier protein]. (2E)-Octadecenoyl-[acp] + NADH + H+ <=> Octadecanoyl-[acyl-carrier protein] + NAD+ (R07765, EC 1.3.1.9). Catalysed by enoyl-[acyl-carrier protein] reductase I: fabI.

Name of this pathway: Fatty acid metabolism - Aliarcobacter butzleri 7h1h
KEGG pathway abl01212
Class: Pathway map

Modules complete in this genome
  Fatty acid biosynthesis, initiation (M00082)
  Fatty acid biosynthesis, elongation (M00083)
